A KEGG organism pathway
Organism: Staphylococcus aureus subsp. aureus MRSA252 (MRSA) (Prokaryotes > Bacteria > Bacilli > Staphylococcus)
The steps and any description are KEGG's general ones. This genome's genes are matched to them by orthology.

Reaction sequence 1:
(1) GTP => 2,5-Diamino-6-(5-phospho-D-ribosylamino)pyrimidin-4(3H)-one. GTP + 4 H2O <=> Formate + 2,5-Diamino-6-(5-phospho-D-ribosylamino)pyrimidin-4(3H)-one + 2 Orthophosphate (R00425, EC 3.5.4.25). Catalysed by 3,4-dihydroxy 2-butanone 4-phosphate synthase / GTP cyclohydrolase II: ribA (SAR1851).
(2) 2,5-Diamino-6-(5-phospho-D-ribosylamino)pyrimidin-4(3H)-one => 5-Amino-6-(5'-phosphoribosylamino)uracil. 2,5-Diamino-6-(5-phospho-D-ribosylamino)pyrimidin-4(3H)-one + H2O <=> 5-Amino-6-(5'-phosphoribosylamino)uracil + Ammonia (R03459, EC 3.5.4.26). Catalysed by diaminohydroxyphosphoribosylaminopyrimidine deaminase / 5-amino-6-(5-phosphoribosylamino)uracil reductase: ribD (SAR1853).
(3) 5-Amino-6-(5'-phosphoribosylamino)uracil => 5-Amino-6-(5'-phospho-D-ribitylamino)uracil. 5-Amino-6-(5'-phospho-D-ribitylamino)uracil + NADP+ <=> 5-Amino-6-(5'-phosphoribosylamino)uracil + NADPH + H+ (R03458, EC 1.1.1.193). Catalysed by diaminohydroxyphosphoribosylaminopyrimidine deaminase / 5-amino-6-(5-phosphoribosylamino)uracil reductase: ribD.
(4) 5-Amino-6-(5'-phospho-D-ribitylamino)uracil => 5-Amino-6-(1-D-ribitylamino)uracil. 5-Amino-6-(5'-phospho-D-ribitylamino)uracil + H2O <=> 5-Amino-6-(1-D-ribitylamino)uracil + Orthophosphate (R07280, EC 3.1.3.104). Catalysed by 5-amino-6-(5-phospho-D-ribitylamino)uracil phosphatase: SAR0934.
(5) New starting compound: D-Ribulose 5-phosphate => L-3,4-Dihydroxybutan-2-one 4-phosphate. D-Ribulose 5-phosphate <=> L-3,4-Dihydroxybutan-2-one 4-phosphate + Formate (R07281, EC 4.1.99.12). Catalysed by 3,4-dihydroxy 2-butanone 4-phosphate synthase / GTP cyclohydrolase II: ribA.
(6) 5-Amino-6-(1-D-ribitylamino)uracil + L-3,4-Dihydroxybutan-2-one 4-phosphate => 6,7-Dimethyl-8-(D-ribityl)lumazine. 5-Amino-6-(1-D-ribitylamino)uracil + L-3,4-Dihydroxybutan-2-one 4-phosphate <=> 6,7-Dimethyl-8-(D-ribityl)lumazine + 2 H2O + Orthophosphate (R04457, EC 2.5.1.78). Catalysed by 6,7-dimethyl-8-ribityllumazine synthase: ribH (SAR1850).
(7) 6,7-Dimethyl-8-(D-ribityl)lumazine => Riboflavin. 2 6,7-Dimethyl-8-(D-ribityl)lumazine <=> Riboflavin + 5-Amino-6-(1-D-ribitylamino)uracil (R00066, EC 2.5.1.9). Catalysed by riboflavin synthase: ribE (SAR1852).
(8) Riboflavin => FMN. ATP + Riboflavin <=> ADP + FMN (R00549, EC 2.7.1.26). Catalysed by riboflavin kinase / FMN adenylyltransferase: SAR1248.
(9) FMN => FAD. ATP + FMN <=> Diphosphate + FAD (R00161, EC 2.7.7.2). Catalysed by riboflavin kinase / FMN adenylyltransferase: SAR1248.

Further reactions:
FMN => Reduced FMN. Reduced FMN + NADP+ <=> FMN + NADPH + H+ (R05706, EC 1.5.1.38). Catalysed by FMN reductase (NADPH): SAR0400.
Dimethylallyl diphosphate => Dimethylallyl phosphate. Dimethylallyl diphosphate + H2O <=> Dimethylallyl phosphate + Orthophosphate (R12896, EC 3.6.1.-). Catalysed by ADP-ribose diphosphatase: SAR1575.
Prenol => Dimethylallyl phosphate. Prenol + ATP <=> Dimethylallyl phosphate + ADP (R12897, EC 2.7.1.-). Catalysed by hydroxyethylthiazole kinase: thiM (SAR2181).

This pathway is Riboflavin metabolism - Staphylococcus aureus subsp. aureus MRSA252 (MRSA).
KEGG pathway sar00740
Class: Metabolism > Metabolism of cofactors and vitamins

Modules complete in this genome:
Riboflavin biosynthesis, plants and bacteria, GTP => riboflavin/FMN/FAD (M00125)
